Flavonoid biosynthesis in Zea mays
Subsystem of Zea_mays_SEED_model (pascalschlaepferprivate/fba_model_tests), a genome-scale metabolic model of Zea mays. It holds 4 reactions and 3 genes.
The model file names no subsystems; reactions are grouped by the subsystem or pathway that their identifiers have in BiGG, VMH, KEGG or MetaCyc, so a group may be only a fragment of its pathway.

reaction | equation | compartment | EC | gene rule | PMID
Malonyl-CoA:4-Coumaroyl-CoA malonyltransferase(cyclizing) | 3 H+ + 3 Malonyl-CoA + 4-Coumaroyl-CoA → 4 CoA + 3 CO2 + Isosalipurpol | cytosol_0 | 2.3.1.74 | LOC100274415 [GRMZM2G422750] or LOC100282642 [GRMZM2G151227] | -
Malonyl-CoA:4-Coumaroyl-CoA malonyltransferase(cyclizing) | 3 H+ + 3 Malonyl-CoA + 4-Coumaroyl-CoA → 4 CoA + 3 CO2 + Isosalipurpol | nucleus_0 | 2.3.1.74 | LOC100282642 [GRMZM2G151227] or LOC100274415 [GRMZM2G422750] | -
Malonyl-CoA:4-Coumaroyl-CoA malonyltransferase(cyclizing) | 3 H+ + 3 Malonyl-CoA + 4-Coumaroyl-CoA → 4 CoA + 3 CO2 + Isosalipurpol | endoplasmic_Reticulum_0 | 2.3.1.74 | LOC100274415 [GRMZM2G422750] or LOC100282642 [GRMZM2G151227] | -
flavonoid,NADPH:oxygen oxidoreductase (3'-hydroxylating) | NADPH + O2 + H+ + Naringenin → H2O + NADP + Eriodictyol | endoplasmic_Reticulum_0 | 1.14.13.21, 1.14.13.88 | LOC100273383 [GRMZM2G025832] | -